Mus musculus (SchroederLabWSU/ecMMU1868-TPS): CoA catabolism
Organism: Mus musculus
7 reactions and 6 genes.

1. Lysosomal Acid Phosphorylase (CoA)
   CoA [extracellular] + H2O [extracellular] + 0.912804 prot_standard [cytoplasm] -> Dephospho Coenzyme A [extracellular] + Orthophosphate [extracellular]
   MetaNetX MNXR101016

2. Lysosomal acid phosphorylase (CoA)
   CoA [lysosome] + H2O [lysosome] + 0.0254192 prot_A0A5F8MPS7 [cytoplasm] -> Dephospho Coenzyme A [lysosome] + Orthophosphate [lysosome]
   Genes: Acp2
   MetaNetX MNXR101016

3. Lysosomal acid phosphorylase (CoA)
   CoA [lysosome] + H2O [lysosome] + 10.1197 prot_Q8CE08 [cytoplasm] -> Dephospho Coenzyme A [lysosome] + Orthophosphate [lysosome]
   Genes: Acp3
   MetaNetX MNXR101016

4. Lysosomal acid phosphorylase (CoA)
   CoA [lysosome] + H2O [lysosome] + 0.0244081 prot_Q8BP40 [cytoplasm] -> Dephospho Coenzyme A [lysosome] + Orthophosphate [lysosome]
   Genes: Acp6
   MetaNetX MNXR101016

5. Lysosomal acid phosphorylase (CoA)
   CoA [lysosome] + H2O [lysosome] + 0.0188638 prot_Q05117 [cytoplasm] -> Dephospho Coenzyme A [lysosome] + Orthophosphate [lysosome]
   Genes: Acp5
   MetaNetX MNXR101016

6. Phosphatase (pan4p), EC 3.1.3.-
   H2O + Pantetheine 4-Phosphate + 0.912804 prot_standard -> Orthophosphate + Pantetheine  (cytoplasm)
   KEGG R10748; MetaNetX MNXR102343

7. Hydrolase Class   RXN R02973, EC 3.5.1.92
   H2O + 4.4948 prot_Q2T9H5 + 2.93965 prot_Q3UEK0 + Pantetheine -> Cysteamine + (R)-Pantothenate  (cytoplasm)
   Genes: Vnn3 and Vnn1
   Rhea 13445, 13446; KEGG R02973; MetaNetX MNXR103049